Path2Models BMID000000140849: Dioxin degradation
Organism: Alicyclobacillus acidocaldarius (strain Tc-4-1)
7 reactions and 6 genes.
The model assigns no subsystems; reactions are grouped by the KEGG pathway of their KEGG reaction, so a group may be only a fragment of its pathway. Arrows are two-way because the pipeline did not curate directions.

1. acetaldehyde:NAD+ oxidoreductase (CoA-acetylating) (MNXR353_i), EC 1.2.1.10
   H(+) + NADH(2-) + acetyl-CoA(4-) <-> CoA + acetaldehyde + NAD(+)  (intracellular)
   Genes: TC41_0801 or TC41_1516
   KEGG R00228

2. 4-hydroxy-2-oxopentanoate pyruvate-lyase (acetaldehyde-forming) (MNXR2997_i), EC 4.1.3.39
   pyruvate + acetaldehyde <-> 4-hydroxy-2-oxopentanoate  (intracellular)
   Genes: TC41_0802 or TC41_1515
   KEGG R00750

3. biphenyl,NADH2:oxygen oxidoreductase (2,3-hydroxylating) (MNXR6788_i), EC 1.14.12.18
   H(+) + NADH(2-) + biphenyl + dioxygen <-> (1S,2R)-3-phenylcyclohexa-3,5-diene-1,2-diol + NAD(+)  (intracellular)
   Genes: TC41_1004
   KEGG R05263

4. biphenyl,NADH:oxygen oxidoreductase (2,3-hydroxylating) (MNXR15995_i), EC 1.14.12.18
   H(+) + biphenyl + dioxygen + NADPH <-> (1S,2R)-3-phenylcyclohexa-3,5-diene-1,2-diol + NADP(+)  (intracellular)
   Genes: TC41_1004
   KEGG R05264

5. R05262 (MNXR15994_i), EC 1.14.12.18
   H(+) + dioxygen + NADPH + 4-chlorobiphenyl <-> NADP(+) + (1S,2R)-3-(4-chlorophenyl)cyclohexa-3,5-diene-1,2-diol  (intracellular)
   Genes: TC41_1004
   KEGG R05262

6. biphenyl,NADH:oxygen oxidoreductase (2,3-hydroxylating) (MNXR15993_i), EC 1.14.12.18
   H(+) + NADH(2-) + dioxygen + 4-chlorobiphenyl <-> (1S,2R)-3-(4-chlorophenyl)cyclohexa-3,5-diene-1,2-diol + NAD(+)  (intracellular)
   Genes: TC41_1004
   KEGG R05261

7. R03966 (MNXR59574_i), EC 5.3.2.-, 5.3.2.6
   (3E)-2-oxohex-3-enedioate <-> (3E)-2-oxohex-3-enedioate  (intracellular)
   Genes: TC41_1513
   KEGG R03966